bin16_IDBA_re-assembly_contigs.fa_assembly.RAST.mdl (vicru93/Community-scale-metabolic-modelling-in-AD): Phenylalanine, tyrosine and tryptophan biosynthesis
Organism: an organism or community that the file does not name
4 reactions and 3 genes.
The model file names no subsystems; reactions are grouped by the subsystem or pathway that their identifiers have in BiGG, VMH, KEGG or MetaCyc, so a group may be only a fragment of its pathway.

1. L-arogenate:2-oxoglutarate aminotransferase, EC 2.6.1.57, 2.6.1.78
   Oxaloacetate + Pretyrosine <-> L-Aspartate + Prephenate  (cytosol)
   Genes: bin16_IDBA_re-assembly_contigs.fa_assembly.RAST.CDS.1082
   Rhea 20448; KEGG R01731; MetaNetX MNXR107146

2. prephenate hydro-lyase (decarboxylating; phenylpyruvate-forming), EC 4.2.1.51, 4.2.1.91
   H+ + Prephenate -> H2O + CO2 + Phenylpyruvate  (cytosol)
   Rhea 21651; KEGG R01373; MetaNetX MNXR138717, MNXR126086

3. N-(5-Phospho-beta-D-ribosyl)anthranilate ketol-isomerase, EC 5.3.1.24
   N-5-phosphoribosyl-anthranilate <-> 1-(2-carboxyphenylamino)-1-deoxyribulose 5-phosphate  (cytosol)
   Genes: bin16_IDBA_re-assembly_contigs.fa_assembly.RAST.CDS.269_mRNA and bin16_IDBA_re-assembly_contigs.fa_assembly.RAST.CDS.269
   Rhea 21541, 21543; KEGG R03509; MetaNetX MNXR103156

4. Chorismate pyruvatemutase, EC 5.4.99.5
   Chorismate -> Prephenate  (cytosol)
   Rhea 13900; KEGG R01715; MetaNetX MNXR96708

Genes: bin16_IDBA_re-assembly_contigs.fa_assembly.RAST.CDS.1082, bin16_IDBA_re-assembly_contigs.fa_assembly.RAST.CDS.269_mRNA, bin16_IDBA_re-assembly_contigs.fa_assembly.RAST.CDS.269